# Benzoate degradation - Mycobacterium tuberculosis BT1
KEGG pathway mtut00362
Organism: Mycobacterium tuberculosis BT1 (Prokaryotes > Bacteria > Actinomycetota > Mycobacterium)
The steps and any description are KEGG's general ones. This genome's genes are matched to them by orthology.
Class: Metabolism > Xenobiotics biodegradation and metabolism

## Reactions
* Cyclohexane-1-carboxylate => trans-4-Hydroxycyclohexanecarboxylate. Cyclohexane-1-carboxylate + 2 Reduced ferredoxin + Oxygen + 2 H+ <=> trans-4-Hydroxycyclohexanecarboxylate + 2 Oxidized ferredoxin + H2O (R13327, EC 1.14.15.40). Catalysed by 3-phenylpropionate/trans-cinnamate dioxygenase ferredoxin reductase component: HKBT1_1958.
* 2-Hydroxy-2,4-pentadienoate => 4-Hydroxy-2-oxopentanoate. 2-Hydroxy-2,4-pentadienoate + H2O <=> 4-Hydroxy-2-oxopentanoate (R02601, EC 4.2.1.80). Catalysed by 2-keto-4-pentenoate hydratase: mhpD (HKBT1_3737).
* 4-Hydroxy-2-oxopentanoate => Acetaldehyde + Pyruvate. Acetaldehyde + Pyruvate <=> 4-Hydroxy-2-oxopentanoate (R00750, EC 4.1.3.39). Catalysed by 4-hydroxy 2-oxovalerate aldolase: HKBT1_3672, HKBT1_3735.
* Acetaldehyde <=> Acetyl-CoA. Acetaldehyde + CoA + NAD+ <=> Acetyl-CoA + NADH + H+ (R00228, EC 1.2.1.10). Catalysed by acetaldehyde dehydrogenase: HKBT1_3736.
* 3-Oxoadipyl-CoA => Succinyl-CoA + Acetyl-CoA. Succinyl-CoA + Acetyl-CoA <=> CoA + 3-Oxoadipyl-CoA (R00829, EC 2.3.1.16). Catalysed by acetyl-CoA acyltransferase: ltp1 (HKBT1_2935), fadA5 (HKBT1_3747), fadA6 (HKBT1_3757).
* 2-Carboxy-2,5-dihydro-5-oxofuran-2-acetate <=> 2-Oxo-2,3-dihydrofuran-5-acetate. 2-Carboxy-2,5-dihydro-5-oxofuran-2-acetate <=> 2-Oxo-2,3-dihydrofuran-5-acetate + CO2 (R03470, EC 4.1.1.44). Catalysed by 4-carboxymuconolactone decarboxylase: cmd (HKBT1_0810).
* 3-Hydroxypimeloyl-CoA => 3-Oxopimeloyl-CoA. 3-Hydroxypimeloyl-CoA + NAD+ <=> 3-Oxopimeloyl-CoA + NADH + H+ (R05305, EC 1.1.1.35). Catalysed by 3-hydroxyacyl-CoA dehydrogenase / enoyl-CoA hydratase / 3-hydroxybutyryl-CoA epimerase: fadB (HKBT1_0903).
* 3-Oxopimeloyl-CoA => Glutaryl-CoA. 3-Oxopimeloyl-CoA + CoA <=> Glutaryl-CoA + Acetyl-CoA (R05586, EC 2.3.1.16). Catalysed by acetyl-CoA acyltransferase: ltp1, fadA5, fadA6.
* Glutaryl-CoA => Crotonoyl-CoA. Glutaryl-CoA + Electron-transferring flavoprotein <=> Crotonoyl-CoA + Reduced electron-transferring flavoprotein + CO2 (R02488, EC 1.3.8.6). Catalysed by glutaryl-CoA dehydrogenase: fadE7 (HKBT1_0415).
* Crotonoyl-CoA => (S)-3-Hydroxybutanoyl-CoA. (S)-3-Hydroxybutanoyl-CoA <=> Crotonoyl-CoA + H2O (R03026, EC 4.2.1.17). Catalysed by enoyl-CoA hydratase: echA8 (HKBT1_1131), echA12 (HKBT1_1568), echA14 (HKBT1_2624), echA17 (HKBT1_3194); 3-hydroxyacyl-CoA dehydrogenase / enoyl-CoA hydratase / 3-hydroxybutyryl-CoA epimerase: fadB.
* (S)-3-Hydroxybutanoyl-CoA => Acetoacetyl-CoA. (S)-3-Hydroxybutanoyl-CoA + NADP+ <=> Acetoacetyl-CoA + NADPH + H+ (R01976, EC 1.1.1.157). Catalysed by 3-hydroxybutyryl-CoA dehydrogenase: HKBT1_0486, fadB3 (HKBT1_1807).
* Acetoacetyl-CoA => Acetyl-CoA. 2 Acetyl-CoA <=> CoA + Acetoacetyl-CoA (R00238, EC 2.3.1.16, 2.3.1.9). Catalysed by acetyl-CoA C-acetyltransferase: fadA2 (HKBT1_0260), fadA (HKBT1_0902), HKBT1_0962, fadA3 (HKBT1_1135), fadA4 (HKBT1_1407), HKBT1_1956, ltp3 (HKBT1_3724); acetyl-CoA acyltransferase: ltp1, fadA5, fadA6.
